One subsystem of Gut microbiome atlas model msp_0044, a genome-scale metabolic model of Hungatella hathewayi 1 (metagenomic species pangenome msp_0044): 9 reactions.
The model file names no subsystems; reactions are grouped by the subsystem or pathway that their identifiers have in BiGG, VMH, KEGG or MetaCyc, so a group may be only a fragment of its pathway.

reaction | equation | compartment | EC | gene rule | PMID
Oxalosuccinate:NADP+ oxidoreductase (decarboxylating) | H+ + Oxalosuccinate => CO2 + 2-Oxoglutarate | cytosol | 1.1.1.42 | - | -
2-oxoglutarate:ferredoxin oxidoreductase (decarboxylating) | CoA + 2-Oxoglutarate + 2 Oxidizedferredoxin => CO2 + 2 H+ + Succinyl-CoA + 2 Reducedferredoxin | cytosol | 1.2.7.3 | - | -
Pyruvate:carbon-dioxide ligase (ADP-forming) | ATP + Pyruvate + H2CO3 <=> ADP + Phosphate + Oxaloacetate + H+ | cytosol | 6.4.1.1 | - | -
Citrate oxaloacetate-lyase ((pro-3S)-CH2COO- -> acetyl-CoA) | H2O + Acetyl-CoA + Oxaloacetate => CoA + H+ + Citrate | cytosol | 2.3.3.1, 2.3.3.3, 4.1.3.7 | - | -
citrate hydro-lyase | Citrate <=> H2O + cis-Aconitate | cytosol | 4.2.1.3, 4.2.1.4 | - | -
isocitrate hydro-lyase | Isocitrate <=> H2O + cis-Aconitate | cytosol | 4.2.1.3 | - | -
(S)-Malate hydro-lyase | L-Malate <=> H2O + Fumarate | cytosol | 4.2.1.2 | - | -
Succinate:ubiquinone oxidoreductase | Succinate + Q <=> Fumarate + QH2 | cytosol | 1.3.5.1 | - | -
Isocitrate:NADP+ oxidoreductase (decarboxylating) | NADPH + H+ + Oxalosuccinate => NADP + Isocitrate | cytosol | 1.1.1.42 | - | -

Subsystem: Citrate cycle (TCA cycle)